Path2Models BMID000000142620: Biosynthesis of vancomycin group antibiotics
Organism: Listeria monocytogenes J0161
1 reaction and 1 gene.
The model assigns no subsystems; reactions are grouped by the KEGG pathway of their KEGG reaction, so a group may be only a fragment of its pathway. Arrows are two-way because the pipeline did not curate directions.

1. dTDPglucose 4,6-hydro-lyase, EC 4.2.1.46
   H2O + dTDP-4-dehydro-6-deoxy-alpha-D-glucose <-> dTDP-alpha-D-glucose  (intracellular)
   Genes: LMOG_00635